AGORA2 Proteus mirabilis C05028: Butanoate metabolism
Organism: Proteus mirabilis C05028
4 reactions and 7 genes.
Reactions are grouped by the subsystem they have in other AGORA2 strains.

1. (S)-3-Hydroxybutanoyl-coa[c] 3-epimerase, EC 5.1.2.3
   (S)-3-hydroxybutanoyl-CoA(4-) <-> (R)-3-hydroxybutanoyl-CoA(4-)  (cytoplasm)
   Genes: D491_RS0115570 or D491_RS0102265 or D491_RS0102265 or D491_RS0115570

2. acetolactate decarboxylase, EC 4.1.1.5
   (S)-2-Acetolactate + H+ -> (R)-Acetoin + CO2  (cytoplasm)
   Genes: WP_012367841.1 or D491_RS0106015

3. acyl-CoA dehydrogenase (butanoyl-CoA), EC 1.3.8.1
   crotonoyl-CoA(4-) + H+ + NADH <-> Butanoyl-CoA + NAD+  (cytoplasm)
   Genes: D491_RS0111900 or D491_RS0108905

4. (S,S)-Butane-2,3-diol:NAD+ oxidoreductase, EC 1.1.1.76
   (S,S)-2,3-Butanediol + NAD+ <-> (S)-Acetoin + H+ + NADH  (cytoplasm)
   Genes: D491_RS0101030

Genes: D491_RS0115570, D491_RS0102265, WP_012367841.1, D491_RS0106015, D491_RS0111900, D491_RS0108905, D491_RS0101030